Cardiolipin Biosynthesis CL(a-13:0/i-12:0/a-17:0/i-18:0)[rac] (SMP0375422)

Organism: Homo sapiens
Category: Metabolite Pathway / Metabolic

Description
Cardiolipin (CL) is an important component of the inner mitochondrial membrane where it constitutes about 20% of the total lipid composition. It is essential for the optimal function of numerous enzymes that are involved in mitochondrial energy metabolism (Wikipedia). Cardiolipin biosynthesis occurs mainly in the mitochondria, but there also exists an alternative synthesis route for CDP-diacylglycerol that takes place in the endoplasmic reticulum. This second route may supplement this pathway. All membrane-localized enzymes are coloured dark green in the image. First, dihydroxyacetone phosphate (or glycerone phosphate) from glycolysis is used by the cytosolic enzyme glycerol-3-phosphate dehydrogenase [NAD(+)] to synthesize sn-glycerol 3-phosphate. Second, the mitochondrial outer membrane enzyme glycerol-3-phosphate acyltransferase esterifies an acyl-group to the sn-1 position of sn-glycerol 3-phosphate to form 1-acyl-sn-glycerol 3-phosphate (lysophosphatidic acid or LPA). Third, the enzyme 1-acyl-sn-glycerol-3-phosphate acyltransferase converts LPA into phosphatidic acid (PA or 1,2-diacyl-sn-glycerol 3-phosphate) by esterifying an acyl-group to the sn-2 position of the glycerol backbone. PA is then transferred to the inner mitochondrial membrane to continue cardiolipin synthesis. Fourth, magnesium-dependent phosphatidate cytidylyltransferase catalyzes the conversion of PA into CDP-diacylglycerol. Fifth, CDP-diacylglycerol--glycerol-3-phosphate 3-phosphatidyltransferase synthesizes phosphatidylglycerophosphate (PGP). Sixth, phosphatidylglycerophosphatase and protein-tyrosine phosphatase dephosphorylates PGP to form phosphatidylglycerol (PG). Last, cardiolipin synthase catalyzes the synthesis of cardiolipin by transferring a phosphatidyl group from a second CDP-diacylglycerol to PG. It requires a divalent metal cation cofactor.

Proteins
Glycerol-3-phosphate dehydrogenase [NAD(+)], cytoplasmic (GPD1, P21695); 1-Acyl-sn-glycerol-3-phosphate acyltransferase epsilon (AGPAT5, Q9NUQ2); Phosphatidate cytidylyltransferase 2 (CDS2, O95674); CDP-diacylglycerol--glycerol-3-phosphate 3-phosphatidyltransferase, mitochondrial (PGS1, Q32NB8); Phosphatidylglycerophosphatase and protein-tyrosine phosphatase 1 (PTPMT1, Q8WUK0); Cardiolipin synthase (CRLS1, Q9UJA2); Glycerol-3-phosphate acyltransferase

Genes in the diagram
GPAM

Metabolites
Anteisotridecanoyl-CoA; CDP-DG(a-13:0/i-12:0); CDP-DG(a-17:0/i-18:0); Coenzyme A; Cytidine monophosphate; Cytidine triphosphate; Dihydroxyacetone phosphate; Glycerol 3-phosphate; Hydrogen Ion; Isododecanoyl-CoA; LysoPA(a-13:0/0:0); NAD; NADH; PA(a-13:0/i-12:0); PG(16:0/16:0); PGP(a-13:0/i-12:0); Phosphate; Pyrophosphate; Water

Reactions among these elements
1. Dihydroxyacetone phosphate + NADH => Glycerol 3-phosphate + NAD; enzyme: Glycerol-3-phosphate dehydrogenase [NAD(+)], cytoplasmic (GPD1)
2. Anteisotridecanoyl-CoA + Glycerol 3-phosphate => Coenzyme A + LysoPA(a-13:0/0:0); enzyme: Glycerol-3-phosphate acyltransferase (GPAM)
3. LysoPA(a-13:0/0:0) + Isododecanoyl-CoA => PA(a-13:0/i-12:0) + Coenzyme A; enzyme: 1-Acyl-sn-glycerol-3-phosphate acyltransferase epsilon (AGPAT5)
4. Cytidine triphosphate + PA(a-13:0/i-12:0) => Pyrophosphate + CDP-DG(a-13:0/i-12:0); enzyme: Phosphatidate cytidylyltransferase 2 (CDS2)
5. CDP-DG(a-13:0/i-12:0) + Glycerol 3-phosphate => PGP(a-13:0/i-12:0) + Cytidine monophosphate; enzyme: CDP-diacylglycerol--glycerol-3-phosphate 3-phosphatidyltransferase, mitochondrial (PGS1)

References
PMID 16678169, PMID 21173190, PMID 22409430, PMID 18238778, PMID 24549054, PMID 7772607, PMID 14702039, PMID 17974005